AGORA2 Enterococcus faecalis HIP11704: Terpenoid backbone biosynthesis
Organism: Enterococcus faecalis HIP11704
15 reactions and 10 genes.

1. 1-deoxy-D-xylulose 5-phosphate synthase (DXPS), EC 4.1.3.37
   Glyceraldehyde 3-phosphate + H+ + Pyruvate -> CO2 + 1-deoxy-D-xylulose 5-phosphate  (cytosol)

2. 1-deoxy-D-xylulose reductoisomerase (DXPRIi), EC 1.1.1.267
   1-deoxy-D-xylulose 5-phosphate + H+ + NADPH -> 2-C-methyl-D-erythritol 4-phosphate + NADP+  (cytosol)

3. 2-C-methyl-D-erythritol 4-phosphate cytidylyltransferase (MEPCT), EC 2.7.7.60
   2-C-methyl-D-erythritol 4-phosphate + CTP + H+ -> 4-(cytidine 5-diphospho)-2-C-methyl-D-erythritol + Diphosphate  (cytosol)

4. 4-(cytidine 5-diphospho)-2-C-methyl-D-erythritol kinase (CDPMEK), EC 2.7.1.148
   4-(cytidine 5-diphospho)-2-C-methyl-D-erythritol + ATP -> 2-phospho-4-(cytidine 5-diphospho)-2-C-methyl-D-erythritol + ADP + H+  (cytosol)
   Genes: EFHG_RS13925

5. 2-C-methyl-D-erythritol 2,4-cyclodiphosphate synthase (MECDPS), EC 4.6.1.12
   2-phospho-4-(cytidine 5-diphospho)-2-C-methyl-D-erythritol -> 2-C-methyl-D-erythritol 2,4-cyclodiphosphate + CMP  (cytosol)
   Genes: EFHG_RS13880 or WP_002359233.1

6. 2C-methyl-D-erythritol 2,4 cyclodiphosphate dehydratase (MECDPDH2), EC 1.17.7.1
   2-C-methyl-D-erythritol 2,4-cyclodiphosphate + NADH -> 1-hydroxy-2-methyl-2-(E)-butenyl 4-diphosphate + H2O + NAD+  (cytosol)

7. 1-hydroxy-2-methyl-2-(E)-butenyl 4-diphosphate reductase (dmpp) (DMPPS), EC 1.17.1.2
   1-hydroxy-2-methyl-2-(E)-butenyl 4-diphosphate + H+ + NADH -> Dimethylallyl diphosphate + H2O + NAD+  (cytosol)

8. dimethylallyl-diphosphate:leachianone-G 2-dimethylallyltransferase (LCNGDMAT)
   Dimethylallyl diphosphate + Leachianone G <-> Diphosphate + Sophoraflavanone G  (cytosol)
   Genes: EFHG_RS11000

9. dimethylallyl-diphosphate:naringenin 8-dimethylallyltransferase (NGNDMAT)
   Dimethylallyl diphosphate + Naringenin <-> Flavaprenin + Diphosphate  (cytosol)
   Genes: EFHG_RS09040 or WP_002358958.1

10. geranylgeranyltranstransferase (GGTT), EC 2.5.1.81
   2-trans,6-trans,10-trans-geranylgeranyl diphosphate(3-) + Isopentenyl diphosphate -> all-trans-Pentaprenyl diphosphate + Diphosphate  (cytosol)
   Genes: (EFHG_RS09070 or EFHG_RS07045) or EFHG_RS09065

11. trans-pentaprenyltranstransferase (PPTT), EC 2.5.1.90
   Isopentenyl diphosphate + all-trans-Pentaprenyl diphosphate -> all-trans-Hexaprenyl diphosphate + Diphosphate  (cytosol)
   Genes: (EFHG_RS09070 or EFHG_RS07045) or EFHG_RS09065

12. trans-hexaprenyltranstransferase (HEXTT), EC 2.5.1.30
   all-trans-Hexaprenyl diphosphate + Isopentenyl diphosphate -> all-trans-Heptaprenyl diphosphate + Diphosphate  (cytosol)
   Genes: EFHG_RS09065 and (EFHG_RS07045 or EFHG_RS09070)

13. all-trans-Heptaprenyltransferase (HETT), EC 2.5.1.90
   all-trans-Heptaprenyl diphosphate + Isopentenyl diphosphate -> all-trans-Octaprenyl diphosphate + Diphosphate  (cytosol)

14. S-prenyl-L-cysteine:oxygen oxidoreductase (PCYSOR)
   H2O + O2 + Prenyl-L-cysteine -> L-cysteine + Hydrogen peroxide + Prenal  (cytosol)
   Genes: WP_002371087.1

15. prenyl transferase (PREN), EC 2.5.1.30
   Farnesyl diphosphate + 4 Isopentenyl diphosphate -> all-trans-Heptaprenyl diphosphate + 4 Diphosphate  (cytosol)

Genes: EFHG_RS13925, EFHG_RS09070, EFHG_RS07045, EFHG_RS09065, EFHG_RS11000, EFHG_RS13880, WP_002359233.1, EFHG_RS09040, WP_002358958.1, WP_002371087.1